visualisation_model (marco-corrao/metabolic_modelling): Membrane Lipid Metabolism
Organism: Escherichia coli str. K-12 substr. MG1655
5 reactions and 9 genes.

1. Acetyl-CoA carboxylase, EC 6.4.1.2
   Acetyl-CoA + ATP + Bicarbonate → ADP + H+ + Malonyl CoA + Phosphate  (cytosol)
   Genes: accD [b2316] and accB [b3255] and accC [b3256] and accA [b0185]

2. Malonyl-CoA-ACP transacylase, EC 2.3.1.-, 2.3.1.0, 2.3.1.39
   Acyl carrier protein + Malonyl CoA ⇌ CoA + Malonyl-[acyl-carrier protein]  (cytosol)
   Genes: acpP [b1094] and fabD [b1092]

3. Beta-ketoacyl-ACP synthase, EC 2.3.1.-, 2.3.1.179, 2.3.1.180
   Acetyl-ACP + H+ + Malonyl-[acyl-carrier protein] → Acyl carrier protein + Acetoacetyl-ACP + CO2  (cytosol)
   Genes: fabB [b2323] or fabF [b1095]

4. Acetyl-CoA ACP transacylase, EC 2.3.1.-, 2.3.1.179, 2.3.1.180
   Acyl carrier protein + Acetyl-CoA ⇌ Acetyl-ACP + CoA  (cytosol)
   Genes: acpP [b1094] and fabH [b1091]

5. Beta-ketoacyl-ACP synthase (2), EC 2.3.1.180
   Acetyl-CoA + H+ + Malonyl-[acyl-carrier protein] → Acetoacetyl-ACP + CO2 + CoA  (cytosol)
   Genes: fabH [b1091]